Path2Models BMID000000142327: Lysine biosynthesis
Organism: Staphylococcus aureus M1
14 reactions and 15 genes.
The model assigns no subsystems; reactions are grouped by the KEGG pathway of their KEGG reaction, so a group may be only a fragment of its pathway. Arrows are two-way because the pipeline did not curate directions.

- ATP + L-aspartate(1-) <=> 4-phosphonato-L-aspartic acid(2-) + ADP in the intracellular. ATP:L-aspartate 4-phosphotransferase (EC 2.7.2.4), encoded by BN843_12430 or BN843_13070.
- H(+) + 4-phosphonato-L-aspartic acid(2-) + NADPH <=> L-aspartate 4-semialdehyde + NADP(+) + phosphate in the intracellular. L-Aspartate-4-semialdehyde:NADP+ oxidoreductase (phosphorylating) (EC 1.2.1.11), encoded by BN843_13080.
- H(+) + NADH(2-) + L-aspartate 4-semialdehyde <=> L-homoserine zwitterion + NAD(+) in the intracellular. L-Homoserine:NAD+ oxidoreductase (EC 1.1.1.3), encoded by BN843_12440.
- H(+) + L-aspartate 4-semialdehyde + NADPH <=> L-homoserine zwitterion + NADP(+) in the intracellular. L-homoserine:NADP+ oxidoreductase (EC 1.1.1.3), encoded by BN843_12440.
- H(+) + NADPH + (S)-2,3-dihydrodipicolinate <=> (S)-2,3,4,5-tetrahydrodipicolinate(2-) + NADP(+) in the intracellular. 2,3,4,5-Tetrahydrodipicolinate:NADP+ oxidoreductase (EC 1.3.1.26), encoded by BN843_13100.
- H(+) + LysW-gamma-L-alpha-aminoadipyl 6-phosphate + NADPH <=> 2 H(+) + LysW-gamma-L-alpha-aminoadipate 6-semialdehyde + NADP(+) + phosphate in the intracellular. LysW-gamma-L-alpha-aminoadipate 6-semialdehyde:NADP+ 6-oxidoreductase (phosphorylating) (EC 1.2.1.-), encoded by BN843_9640.
- H(+) + NADH(2-) + (S)-2,3-dihydrodipicolinate <=> (S)-2,3,4,5-tetrahydrodipicolinate(2-) + NAD(+) in the intracellular. 2,3,4,5-Tetrahydrodipicolinate:NAD+ oxidoreductase (EC 1.3.1.26), encoded by BN843_13100.
- H2O + acetyl-CoA(4-) + (S)-2,3,4,5-tetrahydrodipicolinate(2-) <=> CoA + (S)-2-acetamido-6-oxopimelate(2-) in the intracellular. Acetyl-CoA:L-2,3,4,5-tetrahydrodipicolinate N2-acetyltransferase (EC 2.3.1.89), encoded by BN843_13110.
- (S)-2-acetamido-6-oxopimelate(2-) + L-glutamate <=> N-acetyl-LL-2,6-diaminopimelate(1-) + 2-oxoglutarate in the intracellular. R04467 (EC 2.6.1.-), encoded by BN843_9560.
- pyruvate + L-aspartate 4-semialdehyde <=> H(+) + H2O + (4S)-4-hydroxy-2,3,4,5-tetrahydro-(2S)-dipicolinate in the intracellular. L-aspartate-4-semialdehyde hydro-lyase [adding pyruvate and cyclizing; (2S,4S)-4-hydroxy-2,3,4,5-tetrahydrodipicolinate-forming] (EC 4.3.3.-, 4.3.3.7), encoded by BN843_13090.
- H(+) + UDP-N-acetylmuramoyl-L-alanyl-D-glutamyl-6-carboxy-L-lysyl-D-alanyl-D-alanine + ADP + phosphate <=> UDP-N-acetylmuramoyl-L-alanyl-D-gamma-glutamyl-meso-2,6-diaminoheptanedioate(4-) + ATP + D-alanyl-D-alanine in the intracellular. UDP-N-acetylmuramoyl-L-alanyl-D-glutamyl-meso-2,6-diaminoheptanedioate:D-alanyl-D-alanine ligase(ADP-forming) (EC 6.3.2.10, 6.3.2.15), encoded by BN843_21190.
- succinate(2-) + (2S,6S)-2,6-diaminopimelic acid dizwitterion <=> N-(3-carboxylatopropionyl)-LL-2,6-diaminopimelate(2-) + H2O in the intracellular. N-Succinyl-LL-2,6-diaminoheptanedioate amidohydrolase (EC 3.5.1.18), encoded by BN843_17540 or BN843_20550.
- H(+) + meso-2,6-diaminopimelic acid dizwitterion <=> CO(2) + L-lysinium(1+) in the intracellular. meso-2,6-diaminoheptanedioate carboxy-lyase (L-lysine-forming) (EC 4.1.1.20), encoded by BN843_1250 or BN843_13140.
- H2O + but-1-ene-1,2,4-tricarboxylate <=> (2R)-homocitrate in the intracellular. 2-Hydroxybutane-1,2,4-tricarboxylate hydro-lyase (EC 4.2.1.114, 4.2.1.36, 4.2.1.79), encoded by BN843_12650.

Genes: BN843_12430, BN843_13070, BN843_13080, BN843_12440, BN843_21190, BN843_13090, BN843_13100, BN843_13110, BN843_9560, BN843_17540, BN843_20550, BN843_1250, BN843_13140, BN843_12650, BN843_9640